One subsystem of Path2Models BMID000000141887, a genome-scale metabolic model of Frankia alni (strain ACN14a): 2 reactions and 7 genes.
The model assigns no subsystems; reactions are grouped by the KEGG pathway of their KEGG reaction, so a group may be only a fragment of its pathway. Arrows are two-way because the pipeline did not curate directions.

1. R05506, EC 2.3.1.-, 2.3.1.16
   CoA + 3-oxo-3-phenylpropionyl-CoA <=> acetyl-CoA(4-) + benzoyl-CoA  (intracellular)
   Genes: FRAAL2097 or FRAAL4934 or FRAAL5482 or MetaCyc_GJ82_2468_MONOMER

2. R05440, EC 1.14.12.-
   H(+) + NADH(2-) + ethylbenzene + dioxygen <=> cis-1,2-dihydro-3-ethylcatechol + NAD(+)  (intracellular)
   Genes: FRAAL3171 or FRAAL4010 or FRAAL4561

Subsystem: Ethylbenzene degradation